One subsystem of 1290427.3 (emmamglass/Bacterial_Pathogens_GENRE_Database), a genome-scale metabolic model of Rickettsia prowazekii str. NMRC Madrid E: 9 reactions and 8 genes.
The model file names no subsystems; reactions are grouped by the subsystem or pathway that their identifiers have in BiGG, VMH, KEGG or MetaCyc, so a group may be only a fragment of its pathway.
Identifiers like rpr:RP805 are KEGG genes, often of other species, which seem to stand in for this genome's matching genes.

1. Enzyme N6-(Dihydrolipoyl)Lysine:Nad+ Oxidoreductase; Dihydrolipoyl Dehydrogenase, EC 1.8.1.4
   NAD + Dihydrolipoamide-E <=> Enzyme N6-(lipoyl)lysine + NADH + H+  (cytosol)
   Genes: rpr:RP805 or rpo:MA1_02235

2. DIHYDLIPACETRANS-RXN, EC 2.3.1.12
   Acetyl-CoA + Dihydrolipoamide <=> CoA + S-Acetyldihydrolipoamide  (cytosol)
   Genes: rpr:RP530

3. 2-(alpha-Hydroxyethyl)thiamine diphosphate:lipoamide, EC 1.2.4.1
   Lipoamide + 2-Hydroxyethyl-ThPP <=> TPP + S-Acetyldihydrolipoamide  (cytosol)
   Genes: rpr:RP262 or rpr:RP261 or rpn:H374_8280

4. pyruvate dehydrogenase E1 component alpha subunit, EC 1.2.4.1, 2.2.1.6, 4.1.1.1
   TPP + Pyruvate + H+ => 2-Hydroxyethyl-ThPP + CO2  (cytosol)
   Genes: rpr:RP262 or rpr:RP261 or rpn:H374_8280

5. Ethanol:Cytochrome C Oxidoreductase, EC 1.1.2.8
   Ethanol + Pyrroloquinoline-quinone => Acetaldehyde + PQQH2  (cytosol)
   Genes: ptx:ABW99_14000

6. Phosphoglucomutase, EC 5.4.2.2, 5.4.2.5
   Glucose-1-phosphate <=> D-glucose-6-phosphate  (cytosol)
   Genes: stur:STURON_00823

7. Fructose Diphosphate Aldolase, EC 4.1.2.13
   1,6-di-O-phosphonato-beta-D-fructofuranose <=> Glycerone-phosphate + Glyceraldehyde3-phosphate  (cytosol)

8. Triose-Phosphate Isomerase, EC 5.3.1.1
   Glyceraldehyde3-phosphate <=> Glycerone-phosphate  (cytosol)

9. Hexose Diphosphatase, EC 3.1.3.11
   H2O + 1,6-di-O-phosphonato-beta-D-fructofuranose <=> 6-O-phosphonato-beta-D-fructofuranose + Phosphate  (cytosol)

Genes: rpr:RP262, rpr:RP261, rpn:H374_8280, rpr:RP805, rpo:MA1_02235, rpr:RP530, ptx:ABW99_14000, stur:STURON_00823

Subsystem: Glycolysis / Gluconeogenesis